pyridoxal 5'-phosphate salvage II (plants) in an organism or community that the file does not name
Subsystem of output_orthofinder_from_CFT073 (PaulineGHG/aucomana), a genome-scale metabolic model of an organism or community that the file does not name. It holds 5 reactions and 3 genes.

reaction | equation | compartment | EC | gene rule | PMID
Pyridoxamine kinase | ATP + pyridoxine => H+ + ADP + pyridoxine 5'-phosphate | cytosol | - | (SF1661) or (SF2473) | -
Pyridoxamine 5'-phosphate oxidase | dioxygen + pyridoxine 5'-phosphate => hydrogen peroxide + pyridoxal 5'-phosphate | cytosol | - | SF1663 | -
Pyridoxamine kinase | ATP + pyridoxamine => H+ + ADP + pyridoxamine 5'-phosphate | cytosol | - | (SF1661) or (SF2473) | -
Pyridoxamine 5'-phosphate oxidase | dioxygen + H2O + pyridoxamine 5'-phosphate => ammonium + hydrogen peroxide + pyridoxal 5'-phosphate | cytosol | - | SF1663 | -
Pyridoxamine kinase | pyridoxal + ATP => pyridoxal 5'-phosphate + H+ + ADP | cytosol | - | (SF1661) or (SF2473) | -

Genes: SF1663, SF1661, SF2473